One subsystem of Bdellovibrio bacteriovorus HD100 (ModelSEED/ProjectNotebooks), a genome-scale metabolic model of Bdellovibrio bacteriovorus HD100: 12 reactions and 11 genes.
The model file names no subsystems; reactions are grouped by the subsystem or pathway that their identifiers have in BiGG, VMH, KEGG or MetaCyc, so a group may be only a fragment of its pathway.

1. alpha-D-Glucose 1-phosphate 1,6-phosphomutase, EC 5.4.2.2, 5.4.2.5
   Glucose-1-phosphate <-> D-glucose-6-phosphate  (cytosol)
   Genes: GAP

2. alpha-D-Glucose 6-phosphate ketol-isomerase, EC 5.1.3.15, 5.3.1.9
   D-glucose-6-phosphate <-> beta-D-Glucose 6-phosphate  (cytosol)
   Genes: peg_675

3. beta-D-Glucose 6-phosphate ketol-isomerase, EC 5.3.1.9
   beta-D-Glucose 6-phosphate <-> D-fructose-6-phosphate  (cytosol)
   Genes: peg_675

4. ATP:D-glucose 6-phosphotransferase, EC 2.7.1.1, 2.7.1.2
   ATP + beta-D-Glucose <-> beta-D-Glucose 6-phosphate + ADP  (cytosol)
   Genes: peg_1104

5. D-Glyceraldehyde-3-phosphate:NAD+ oxidoreductase(phosphorylating), EC 1.2.1.12, 1.2.1.59
   Glyceraldehyde3-phosphate + Phosphate + NAD <-> 1,3-Bisphospho-D-glycerate + NADH  (cytosol)
   Genes: peg_955

6. ATP:3-phospho-D-glycerate 1-phosphotransferase, EC 2.7.2.3
   ATP + H+ + 3-Phosphoglycerate <-> 1,3-Bisphospho-D-glycerate + ADP  (cytosol)
   Genes: peg_956

7. Acetaldehyde:NAD+ oxidoreductase, EC 1.2.1.3, 1.2.1.5
   H2O + Acetaldehyde + NAD -> Acetate + NADH + 2 H+  (cytosol)
   Genes: peg_2074

8. Acetate:CoA ligase (AMP-forming), EC 6.2.1.1
   CoA + Acetate + ATP + H+ <-> Acetyl-CoA + PPi + AMP  (cytosol)
   Genes: peg_1178

9. D-Glyceraldehyde-3-phosphate ketol-isomerase, EC 5.3.1.1
   Glyceraldehyde3-phosphate <-> Glycerone-phosphate  (cytosol)
   Genes: peg_957

10. ATP:pyruvate O2-phosphotransferase, EC 2.7.1.40
   Pyruvate + ATP <-> Phosphoenolpyruvate + ADP  (cytosol)
   Genes: peg_1920

11. 2-Phospho-D-glycerate hydro-lyase, EC 4.2.1.11
   2-Phospho-D-glycerate <-> H2O + Phosphoenolpyruvate  (cytosol)
   Genes: peg_722

12. 2-Phospho-D-glycerate 2,3-phosphomutase, EC 5.4.2.1, 5.4.2.11, 5.4.2.12
   2-Phospho-D-glycerate <-> 3-Phosphoglycerate  (cytosol)
   Genes: peg_2496

Subsystem: Glycolysis / Gluconeogenesis